Beta-alanine metabolism in Enterococcus faecalis ERV63
Subsystem of AGORA2 Enterococcus faecalis ERV63, a genome-scale metabolic model of Enterococcus faecalis ERV63, version 2.01. It holds 6 reactions and 10 genes.

reaction | equation | compartment | EC | gene rule | PMID
Aminobutyraldehyde Dehydrogenase | 4-Aminobutanal + H2O + NAD+ => 4-Aminobutanoate + 2 H+ + NADH | cytosol | 1.2.1.-, 1.2.1.19, 1.2.1.3 | (WP_002357511.1 or WP_002383875.1) or (WP_002382160.1 or HMPREF1336_RS10130) | -
4-Aminobutyraldehyde:nad[c]+ oxidoreductase | 4-Aminobutanal + H2O + NADP+ <=> 4-Aminobutanoate + 2 H+ + NADPH | cytosol | 1.2.1.3 | WP_002357511.1 or WP_002383875.1 | -
Aspartate 1-Decarboxylase | L-aspartate + H+ => beta-alanine + CO2 | cytosol | 4.1.1.11, 4.1.1.15 | 1134793.3.1327.peg | -
N-(D-1-carboxyethyl)-beta-alanine:NAD+ oxidoreductase(beta-alanine-forming) | beta-Alanopine + H2O + NAD+ <=> beta-alanine + H+ + NADH + Pyruvate | cytosol | - | WP_002383908.1 or HMPREF1336_RS08515 or WP_002360302.1 | -
N-Acetyl-beta-alanine amidohydrolase | H2O + N-Acetyl-beta-alanine <=> Acetate + beta-alanine | cytosol | - | HMPREF1336_RS09440 or WP_002357814.1 | -
Beta-Aminopropion Aldehyde:NAD+ Oxidoreductase | beta-Aminopropion aldehyde + H2O + NAD+ => beta-alanine + 2 H+ + NADH | cytosol | - | WP_002357511.1 or WP_002383875.1 | -